Carbon metabolism - Clostridium bornimense
KEGG pathway clt01200
Organism: Clostridium bornimense (Prokaryotes > Bacteria > Clostridia > Clostridium)
The steps and any description are KEGG's general ones. This genome's genes are matched to them by orthology.
Class: Pathway map

Carbon metabolism is the most basic aspect of life. This map presents an overall view of central carbon metabolism, where the number of carbons is shown for each compound denoted by a circle, excluding a cofactor (CoA, CoM, THF, or THMPT) that is replaced by an asterisk. The map contains carbon utilization pathways of glycolysis (map00010), pentose phosphate pathway (map00030), and citrate cycle (map00020), and six known carbon fixation pathways (map00710 and map00720) as well as some pathways of methane metabolism (map00680). The six carbon fixation pathways are: (1) reductive pentose phosphate cycle (Calvin cycle) in plants and cyanobacteria that perform oxygenic photosynthesis, (2) reductive citrate cycle in photosynthetic green sulfur bacteria and some chemolithoautotrophs, (3) 3-hydroxypropionate bi-cycle in photosynthetic green nonsulfur bacteria, two variants of 4-hydroxybutyrate pathways in Crenarchaeota called (4) hydroxypropionate-hydroxybutyrate cycle and (5) dicarboxylate-hydroxybutyrate cycle, and (6) reductive acetyl-CoA pathway in methanogenic bacteria.

## Glycolysis (Embden-Meyerhof pathway), glucose => pyruvate (module M00001, complete in this genome)
(1) alpha-D-Glucose => alpha-D-Glucose 6-phosphate. ATP + alpha-D-Glucose <=> ADP + alpha-D-Glucose 6-phosphate (R01786, EC 2.7.1.2). Catalysed by glucokinase: CM240_0580.
(2) alpha-D-Glucose 6-phosphate <=> D-Fructose 6-phosphate (R13199, EC 5.3.1.9). Catalysed by glucose-6-phosphate isomerase: pgi (CM240_2199).
(3) D-Fructose 6-phosphate => D-Fructose 1,6-bisphosphate. ATP + D-Fructose 6-phosphate <=> ADP + D-Fructose 1,6-bisphosphate (R00756, EC 2.7.1.11). Catalysed by 6-phosphofructokinase 1: pfkA (CM240_0575); ATP-dependent phosphofructokinase / diphosphate-dependent phosphofructokinase: pfkA2 (CM240_1311), CM240_2148.
(4) D-Fructose 1,6-bisphosphate <=> Glycerone phosphate + D-Glyceraldehyde 3-phosphate (R01068, EC 4.1.2.13). Catalysed by fructose-bisphosphate aldolase, class II: fba (CM240_1099).
(5) Glycerone phosphate <=> D-Glyceraldehyde 3-phosphate. D-Glyceraldehyde 3-phosphate <=> Glycerone phosphate (R01015, EC 5.3.1.1). Catalysed by triosephosphate isomerase (TIM): tpiA (CM240_0990).
(6) D-Glyceraldehyde 3-phosphate <=> 3-Phospho-D-glyceroyl phosphate. D-Glyceraldehyde 3-phosphate + Orthophosphate + NAD+ <=> 3-Phospho-D-glyceroyl phosphate + NADH + H+ (R01061, EC 1.2.1.12). Catalysed by glyceraldehyde 3-phosphate dehydrogenase (phosphorylating): gap (CM240_0988).
(7) 3-Phospho-D-glyceroyl phosphate <=> 3-Phospho-D-glycerate. ATP + 3-Phospho-D-glycerate <=> ADP + 3-Phospho-D-glyceroyl phosphate (R01512, EC 2.7.2.3). Catalysed by phosphoglycerate kinase: pgk (CM240_0989).
(8) 3-Phospho-D-glycerate <=> 2-Phospho-D-glycerate. 2-Phospho-D-glycerate <=> 3-Phospho-D-glycerate (R01518, EC 5.4.2.11, 5.4.2.12). Catalysed by 2,3-bisphosphoglycerate-dependent phosphoglycerate mutase: gpmA (CM240_0427); 2,3-bisphosphoglycerate-independent phosphoglycerate mutase: gpmI (CM240_0991); 2,3-bisphosphoglycerate-independent phosphoglycerate mutase: CM240_1156.
(9) 2-Phospho-D-glycerate <=> Phosphoenolpyruvate. 2-Phospho-D-glycerate <=> Phosphoenolpyruvate + H2O (R00658, EC 4.2.1.11). Catalysed by enolase 1/2/3: eno (CM240_0995), eno (CM240_2999).
(10) Phosphoenolpyruvate => Pyruvate. ATP + Pyruvate <=> ADP + Phosphoenolpyruvate (R00200, EC 2.7.1.40). Catalysed by pyruvate kinase: pyk (CM240_0576).

## Glycine cleavage system (module M00621, complete in this genome)
(1) Glycine + Lipoylprotein <=> [Protein]-S8-aminomethyldihydrolipoyllysine + CO2 (R03425, EC 1.4.4.2). Catalysed by glycine cleavage system P protein (glycine dehydrogenase) subunit 1: gcvPA (CM240_2803); glycine cleavage system P protein (glycine dehydrogenase) subunit 2: gcvPB (CM240_2804).
(2) [Protein]-S8-aminomethyldihydrolipoyllysine + Tetrahydrofolate <=> Dihydrolipoylprotein + 5,10-Methylenetetrahydrofolate + Ammonia (R04125, EC 2.1.2.10). Catalysed by glycine cleavage system T protein (aminomethyltransferase): gcvT (CM240_2801).
(3) Dihydrolipoylprotein => Lipoylprotein. Dihydrolipoylprotein + NAD+ <=> Lipoylprotein + NADH + H+ (R03815, EC 1.8.1.4). Catalysed by dihydrolipoyl dehydrogenase: CM240_2806.
(4) From the substrate of step 2: Glycine + Tetrahydrofolate => Ammonia + 5,10-Methylenetetrahydrofolate. Glycine + Tetrahydrofolate + NAD+ <=> 5,10-Methylenetetrahydrofolate + Ammonia + CO2 + NADH + H+ (R01221, EC 1.4.1.27). Catalysed by glycine cleavage system P protein (glycine dehydrogenase) subunit 1: gcvPA; glycine cleavage system P protein (glycine dehydrogenase) subunit 2: gcvPB; dihydrolipoyl dehydrogenase: CM240_2806; glycine cleavage system T protein (aminomethyltransferase): gcvT; glycine cleavage system H protein: CM240_2802.

## Citrate cycle, first carbon oxidation, oxaloacetate => 2-oxoglutarate (module M00010, complete in this genome)
(1) Oxaloacetate + Acetyl-CoA <=> Citrate. Citrate + CoA <=> Acetyl-CoA + H2O + Oxaloacetate (R00351, EC 2.3.3.5). Catalysed by 2-methylcitrate synthase: CM240_0421, CM240_0751.
(2) Citrate => Isocitrate. Citrate <=> cis-Aconitate + H2O (R01325, EC 4.2.1.3). Catalysed by aconitate hydratase A / 2-methylisocitrate dehydratase: CM240_1179. Then: Isocitrate <=> cis-Aconitate + H2O (R01900, EC 4.2.1.3). Catalysed by aconitate hydratase A / 2-methylisocitrate dehydratase: CM240_1179. Alternatively: Citrate <=> Isocitrate (R01324, EC 4.2.1.3). Catalysed by aconitate hydratase A / 2-methylisocitrate dehydratase: CM240_1179.
(3) Isocitrate => 2-Oxoglutarate. Isocitrate + NADP+ <=> Oxalosuccinate + NADPH + H+ (R01899, EC 1.1.1.42). Catalysed by isocitrate dehydrogenase: idhM (CM240_1832). Then: Oxalosuccinate <=> 2-Oxoglutarate + CO2 (R00268, EC 1.1.1.42). Catalysed by isocitrate dehydrogenase: idhM. Alternatively: Isocitrate + NADP+ <=> 2-Oxoglutarate + CO2 + NADPH + H+ (R00267, EC 1.1.1.42). Catalysed by isocitrate dehydrogenase: idhM.

## Pyruvate oxidation, pyruvate => acetyl-CoA (module M00307, complete in this genome)
(1) Pyruvate + Thiamin diphosphate => 2-(alpha-Hydroxyethyl)thiamine diphosphate. Reaction R00014. No gene is listed for this step.
(2) 2-(alpha-Hydroxyethyl)thiamine diphosphate + Enzyme N6-(lipoyl)lysine => [Dihydrolipoyllysine-residue acetyltransferase] S-acetyldihydrolipoyllysine + Thiamin diphosphate. Reaction R03270. No gene is listed for this step.
(3) [Dihydrolipoyllysine-residue acetyltransferase] S-acetyldihydrolipoyllysine => Acetyl-CoA + Enzyme N6-(dihydrolipoyl)lysine. Reaction R02569. No gene is listed for this step.
Alternative to steps 1-3: Pyruvate => Acetyl-CoA. Pyruvate + CoA + NAD+ <=> Acetyl-CoA + CO2 + NADH + H+ (R00209, EC 1.2.1.104). Catalysed by dihydrolipoyl dehydrogenase: CM240_2806. Alternatively: 2 Reduced ferredoxin + Acetyl-CoA + CO2 + 2 H+ <=> 2 Oxidized ferredoxin + Pyruvate + CoA (R01196, EC 1.2.7.1). Catalysed by pyruvate-ferredoxin/flavodoxin oxidoreductase: nifJ (CM240_1555). Alternatively: Pyruvate + CoA + Oxidized flavodoxin <=> Acetyl-CoA + CO2 + Reduced flavodoxin (R10866, EC 1.2.8.1). Catalysed by pyruvate-ferredoxin/flavodoxin oxidoreductase: nifJ.
(4) Enzyme N6-(dihydrolipoyl)lysine => Enzyme N6-(lipoyl)lysine. Enzyme N6-(dihydrolipoyl)lysine + NAD+ <=> Enzyme N6-(lipoyl)lysine + NADH + H+ (R07618, EC 1.8.1.4). Catalysed by dihydrolipoyl dehydrogenase: CM240_2806.

## Cysteine biosynthesis, serine => cysteine (module M00021, complete in this genome)
(1) L-Serine => O-Acetyl-L-serine. L-Serine + Acetyl-CoA <=> O-Acetyl-L-serine + CoA (R00586, EC 2.3.1.30). Catalysed by serine O-acetyltransferase: cysE (CM240_0967).
(2) O-Acetyl-L-serine + Hydrogen sulfide => L-Cysteine. O-Acetyl-L-serine + Hydrogen sulfide <=> L-Cysteine + Acetate (R00897, EC 2.5.1.47). Catalysed by cysteine synthase: cysK1 (CM240_0743), CM240_1282, cysK3 (CM240_1359).

## Phosphate acetyltransferase-acetate kinase pathway, acetyl-CoA => acetate (module M00579, complete in this genome)
(1) Acetyl-CoA <=> Acetyl phosphate. Acetyl-CoA + Orthophosphate <=> CoA + Acetyl phosphate (R00230, EC 2.3.1.8). Catalysed by phosphate acetyltransferase: pta (CM240_1901).
(2) Acetyl phosphate <=> Acetate. ATP + Acetate <=> ADP + Acetyl phosphate (R00315, EC 2.7.2.1). Catalysed by acetate kinase: ackA (CM240_1900).

## Reductive pentose phosphate cycle (Calvin cycle) (module M00165, partly present)
(1) CO2 + D-Ribulose 1,5-bisphosphate => 3-Phospho-D-glycerate. Reaction R00024. No gene is listed for this step.
(2) 3-Phospho-D-glycerate <=> 3-Phospho-D-glyceroyl phosphate. Reaction R01512 (pgk), as in step 7 of module M00001.
(3) 3-Phospho-D-glyceroyl phosphate <=> D-Glyceraldehyde 3-phosphate. Reaction R01061 (gap), as in step 6 of module M00001.
(4) D-Glyceraldehyde 3-phosphate <=> Glycerone phosphate. Reaction R01015 (tpiA), as in step 5 of module M00001.
(5) D-Glyceraldehyde 3-phosphate + Glycerone phosphate <=> D-Fructose 1,6-bisphosphate. Reaction R01068 (fba), as in step 4 of module M00001.
(6) D-Fructose 1,6-bisphosphate => D-Fructose 6-phosphate. Reaction R00762. No gene is listed for this step.
(7) D-Fructose 6-phosphate + D-Glyceraldehyde 3-phosphate <=> D-Erythrose 4-phosphate + D-Xylulose 5-phosphate (R01067, EC 2.2.1.1). Catalysed by transketolase: CM240_2366, CM240_2367.
(8) D-Erythrose 4-phosphate + Glycerone phosphate => Sedoheptulose 1,7-bisphosphate. Sedoheptulose 1,7-bisphosphate <=> Glycerone phosphate + D-Erythrose 4-phosphate (R01829, EC 4.1.2.13). Catalysed by fructose-bisphosphate aldolase, class II: fba.
(9) From the product of step 7: D-Erythrose 4-phosphate + D-Fructose 6-phosphate <=> Sedoheptulose 7-phosphate + D-Glyceraldehyde 3-phosphate. Reaction R08575. No gene is listed for this step.
(10) From the product of step 8: Sedoheptulose 1,7-bisphosphate => Sedoheptulose 7-phosphate. Reaction R01845. No gene is listed for this step.
(11) Sedoheptulose 7-phosphate + D-Glyceraldehyde 3-phosphate <=> D-Ribose 5-phosphate + D-Xylulose 5-phosphate (R01641, EC 2.2.1.1). Catalysed by transketolase: CM240_2366, CM240_2367.
(12) D-Ribose 5-phosphate <=> D-Ribulose 5-phosphate (R01056, EC 5.3.1.6). Catalysed by ribose 5-phosphate isomerase B: CM240_2293.
(13) From the product of step 11: D-Xylulose 5-phosphate <=> D-Ribulose 5-phosphate. D-Ribulose 5-phosphate <=> D-Xylulose 5-phosphate (R01529, EC 5.1.3.1). Catalysed by ribulose-phosphate 3-epimerase: rpe (CM240_1914).
(14) D-Ribulose 5-phosphate => D-Ribulose 1,5-bisphosphate. Reaction R01523. No gene is listed for this step.

## Further reactions
Acetyl-CoA => Malonyl-CoA. ATP + Acetyl-CoA + HCO3- <=> ADP + Orthophosphate + Malonyl-CoA (R00742, EC 6.4.1.2). Catalysed by acetyl-CoA carboxylase, biotin carboxylase subunit: accC1 (CM240_2645); acetyl-CoA carboxylase carboxyl transferase subunit alpha: accA (CM240_2643); acetyl-CoA carboxylase carboxyl transferase subunit beta: accD (CM240_2644); acetyl-CoA carboxylase biotin carboxyl carrier protein: CM240_2647.
Fumarate <=> (S)-Malate. (S)-Malate <=> Fumarate + H2O (R01082, EC 4.2.1.2). Catalysed by fumarate hydratase subunit alpha: CM240_0031; fumarate hydratase subunit beta: CM240_0032.
Crotonoyl-CoA <=> (S)-3-Hydroxybutanoyl-CoA. (S)-3-Hydroxybutanoyl-CoA <=> Crotonoyl-CoA + H2O (R03026, EC 4.2.1.150). Catalysed by short-chain-enoyl-CoA hydratase: crt (CM240_1170).
Acetoacetyl-CoA <=> Acetyl-CoA. 2 Acetyl-CoA <=> CoA + Acetoacetyl-CoA (R00238, EC 2.3.1.9). Catalysed by acetyl-CoA C-acetyltransferase: thlA (CM240_2289).
Pyruvate => Phosphoenolpyruvate. ATP + Pyruvate + Orthophosphate <=> AMP + Phosphoenolpyruvate + Diphosphate (R00206, EC 2.7.9.1). Catalysed by pyruvate, orthophosphate dikinase: ppdK (CM240_1573).
Pyruvate => Oxaloacetate. ATP + Pyruvate + HCO3- <=> ADP + Orthophosphate + Oxaloacetate (R00344, EC 6.4.1.1). Catalysed by pyruvate carboxylase: pyc (CM240_1040).
Hydrogen peroxide => Oxygen. 2 Hydrogen peroxide <=> Oxygen + 2 H2O (R00009, EC 1.11.1.6). Catalysed by catalase: kat (CM240_1534).
Glycine => L-Serine. 5,10-Methylenetetrahydrofolate + Glycine + H2O <=> Tetrahydrofolate + L-Serine (R00945, EC 2.1.2.1). Catalysed by glycine hydroxymethyltransferase: glyA (CM240_1988), glyA (CM240_2800).
(S)-Malate <=> Pyruvate. (S)-Malate + NAD+ <=> Pyruvate + CO2 + NADH + H+ (R00214, EC 1.1.1.38). Catalysed by malate dehydrogenase (oxaloacetate-decarboxylating): CM240_0033.
CO2 <=> CO. CO + H2O + 2 Oxidized ferredoxin <=> CO2 + 2 Reduced ferredoxin + 2 H+ (R07157, EC 1.2.7.4). Catalysed by anaerobic carbon-monoxide dehydrogenase catalytic subunit: CM240_0400.
Formate + Tetrahydrofolate => 10-Formyltetrahydrofolate. Tetrahydrofolate + Formate + ATP <=> ADP + Orthophosphate + 10-Formyltetrahydrofolate (R00943, EC 6.3.4.3). Catalysed by formate--tetrahydrofolate ligase: fhs (CM240_2509).
10-Formyltetrahydrofolate => 5,10-Methenyltetrahydrofolate. 5,10-Methenyltetrahydrofolate + H2O <=> 10-Formyltetrahydrofolate + H+ (R01655, EC 3.5.4.9). Catalysed by methylenetetrahydrofolate dehydrogenase (NADP+) / methenyltetrahydrofolate cyclohydrolase: folD (CM240_1454); methenyltetrahydrofolate cyclohydrolase: CM240_2040.
5,10-Methenyltetrahydrofolate => 5,10-Methylenetetrahydrofolate. 5,10-Methylenetetrahydrofolate + NADP+ <=> 5,10-Methenyltetrahydrofolate + NADPH (R01220, EC 1.5.1.5). Catalysed by methylenetetrahydrofolate dehydrogenase (NADP+) / methenyltetrahydrofolate cyclohydrolase: folD.
Propanoyl-CoA => Propenoyl-CoA. Electron-transferring flavoprotein + Propanoyl-CoA <=> Reduced electron-transferring flavoprotein + Propenoyl-CoA (R04432, EC 1.3.8.1). Catalysed by butyryl-CoA dehydrogenase: bcd (CM240_1171).
3-Phospho-D-glycerate => 3-Phosphonooxypyruvate. 3-Phospho-D-glycerate + NAD+ <=> 3-Phosphonooxypyruvate + NADH + H+ (R01513, EC 1.1.1.95). Catalysed by D-3-phosphoglycerate dehydrogenase / 2-oxoglutarate reductase: serA (CM240_1368).
D-Ribose 5-phosphate <=> 5-Phospho-alpha-D-ribose 1-diphosphate. ATP + D-Ribose 5-phosphate <=> AMP + 5-Phospho-alpha-D-ribose 1-diphosphate (R01049, EC 2.7.6.1). Catalysed by ribose-phosphate pyrophosphokinase: CM240_0800, CM240_1882, prs (CM240_2537).
(Z)-But-2-ene-1,2,3-tricarboxylate <=> (2S,3R)-3-Hydroxybutane-1,2,3-tricarboxylate. (2S,3R)-3-Hydroxybutane-1,2,3-tricarboxylate <=> (Z)-But-2-ene-1,2,3-tricarboxylate + H2O (R04425, EC 4.2.1.99). Catalysed by aconitate hydratase A / 2-methylisocitrate dehydratase: CM240_1179.
Crotonoyl-CoA => Butanoyl-CoA. Butanoyl-CoA + NAD+ <=> Crotonoyl-CoA + NADH + H+ (R01171, EC 1.3.1.44). Catalysed by enoyl-[acyl-carrier protein] reductase / trans-2-enoyl-CoA reductase (NAD+): CM240_1067.
Butanoyl-CoA => Crotonoyl-CoA. Butanoyl-CoA + FAD <=> FADH2 + Crotonoyl-CoA (R01175, EC 1.3.8.1). Catalysed by butyryl-CoA dehydrogenase: bcd.
(S)-3-Hydroxybutanoyl-CoA <=> Acetoacetyl-CoA. (S)-3-Hydroxybutanoyl-CoA + NADP+ <=> Acetoacetyl-CoA + NADPH + H+ (R01976, EC 1.1.1.157). Catalysed by 3-hydroxybutyryl-CoA dehydrogenase: hbd (CM240_1174).
D-Glyceraldehyde 3-phosphate => 3-Phospho-D-glycerate. D-Glyceraldehyde 3-phosphate + NADP+ + H2O <=> 3-Phospho-D-glycerate + NADPH + H+ (R01058, EC 1.2.1.9). Catalysed by glyceraldehyde-3-phosphate dehydrogenase (NADP+): gapN1 (CM240_0896), gapN3 (CM240_2325).
2-Oxoglutarate => Succinyl-CoA. 2-Oxoglutarate + CoA + NAD+ <=> Succinyl-CoA + CO2 + NADH + H+ (R08549, EC 1.2.1.105). Catalysed by dihydrolipoyl dehydrogenase: CM240_2806.
alpha-D-Glucose 6-phosphate <=> beta-D-Fructose 6-phosphate (R02740, EC 5.3.1.9). Catalysed by glucose-6-phosphate isomerase: pgi.
L-Serine => Ammonia + Pyruvate. L-Serine <=> Pyruvate + Ammonia (R00220, EC 4.3.1.17, 4.3.1.19). Catalysed by L-serine dehydratase: sdhB (CM240_0957), sdaAA (CM240_0958), CM240_2741, CM240_2742; threonine dehydratase: tdcB (CM240_0802).

## Modules complete in this genome
Cysteine biosynthesis, serine => cysteine (M00021)
Citrate cycle, first carbon oxidation, oxaloacetate => 2-oxoglutarate (M00010)
Glycolysis, core module involving three-carbon compounds (M00002)
PRPP biosynthesis, ribose-5P => PRPP (M00005)
Glycolysis (Embden-Meyerhof pathway), glucose => pyruvate (M00001)
Glycine cleavage system (M00621)
Phosphate acetyltransferase-acetate kinase pathway, acetyl-CoA => acetate (M00579)
Pyruvate oxidation, pyruvate => acetyl-CoA (M00307)
